One subsystem of AGORA2 Staphylococcus aureus M0467, a genome-scale metabolic model of Staphylococcus aureus M0467, version 2.01: 3 reactions and 4 genes.

1. prephenate dehydrogenase, EC 1.3.1.12
   Nicotinamide adenine dinucleotide + Prephenate -> 3-(4-hydroxyphenyl)pyruvate + Carbon dioxide + Nicotinamide adenine dinucleotide - reduced  (cytosol)
   Genes: 1157031.3.464_15.peg
   MetaNetX MNXR4402

2. Tyrosine Transaminase, EC 2.6.1.1, 2.6.1.5, 2.6.1.57, 2.6.1.9
   2-Oxoglutarate + L-tyrosine <-> 3-(4-hydroxyphenyl)pyruvate + L-glutamate  (cytosol)
   Genes: 1157031.3.1068_21.peg or 1157031.3.2503_17.peg
   KEGG R00734; MetaNetX MNXR105000

3. PrephenateNADP+ oxidoreductase(decarboxylating), EC 1.3.1.13
   Nicotinamide adenine dinucleotide phosphate + Prephenate -> 3-(4-hydroxyphenyl)pyruvate + Carbon dioxide + Nicotinamide adenine dinucleotide phosphate - reduced  (cytosol)
   Genes: U15_RS06295
   MetaNetX MNXR4403

Genes: 1157031.3.464_15.peg, U15_RS06295, 1157031.3.1068_21.peg, 1157031.3.2503_17.peg

Subsystem: Tyrosine metabolism